One subsystem of KBase model GCF_000484505.1, a genome-scale metabolic model of Clostridium autoethanogenum DSM 10061: 11 reactions and 15 genes.
The model file names no subsystems; reactions are grouped by the subsystem or pathway that their identifiers have in BiGG, VMH, KEGG or MetaCyc, so a group may be only a fragment of its pathway.

reaction | equation | compartment | EC | gene rule | PMID
2-dehydro-3-deoxy-D-gluconate-6-phosphate D-glyceraldehyde-3-phosphate-lyase | 2-Keto-3-deoxy-6-phosphogluconate ⇌ Pyruvate + Glyceraldehyde3-phosphate | cytosol | 4.1.2.-, 4.1.2.14 | CAETHG_RS16910 and CAETHG_RS15975 | -
sedoheptulose-7-phosphate:D-glyceraldehyde-3-phosphate glyceronetransferase | Glyceraldehyde3-phosphate + Sedoheptulose7-phosphate ⇌ D-fructose-6-phosphate + D-Erythrose4-phosphate | cytosol | 2.2.1.2 | CAETHG_RS08760 and CAETHG_RS03160 | -
2-deoxy-D-ribose-5-phosphate acetaldehyde-lyase (D-glyceraldehyde-3-phosphate-forming) | deoxyribose-5-phosphate ⇌ Acetaldehyde + Glyceraldehyde3-phosphate | cytosol | 4.1.2.4 | CAETHG_RS19240 | -
Sedoheptulose-7-phosphate:D-glyceraldehyde-3-phosphate glycolaldehyde transferase | Glyceraldehyde3-phosphate + Sedoheptulose7-phosphate ⇌ ribose-5-phosphate + D-Xylulose5-phosphate | cytosol | 2.2.1.1 | (CAETHG_RS11925 and CAETHG_RS03090) or (CAETHG_RS11920 and CAETHG_RS03095) | -
D-ribose-5-phosphate aldose-ketose-isomerase | ribose-5-phosphate ⇌ D-Ribulose5-phosphate | cytosol | 5.3.1.6 | CAETHG_RS11495 | -
D-Ribulose-5-phosphate 3-epimerase | D-Ribulose5-phosphate ⇌ D-Xylulose5-phosphate | cytosol | 5.1.3.1 | CAETHG_RS16435 | -
ATP:D-ribose-5-phosphate diphosphotransferase | ATP + ribose-5-phosphate ⇌ AMP + H+ + PRPP | cytosol | 2.7.6.1 | CAETHG_RS09805 | -
D-Ribose 1,5-phosphomutase | Ribose 1-phosphate ⇌ ribose-5-phosphate | cytosol | 5.4.2.2, 5.4.2.7 | CAETHG_RS19250 | -
2-Deoxy-D-ribose 1-phosphate 1,5-phosphomutase | deoxyribose-1-phosphate ⇌ deoxyribose-5-phosphate | cytosol | 5.4.2.7 | CAETHG_RS19250 | -
ATP:D-Gluconate 6-phosphotransferase | ATP + GLCN ⇌ ADP + H+ + 6-Phospho-D-gluconate | cytosol | 2.7.1.12 | CAETHG_RS15965 | -
6-Phospho-D-gluconate:NADP+ 2-oxidoreductase (decarboxylating) | NADP + 6-Phospho-D-gluconate → NADPH + CO2 + D-Ribulose5-phosphate | cytosol | 1.1.1.351, 1.1.1.44 | CAETHG_RS15955 | -

Genes: CAETHG_RS16910, CAETHG_RS15975, CAETHG_RS11495, CAETHG_RS16435, CAETHG_RS08760, CAETHG_RS03160, CAETHG_RS19250, CAETHG_RS19240, CAETHG_RS09805, CAETHG_RS15955, CAETHG_RS11925, CAETHG_RS03090, CAETHG_RS11920, CAETHG_RS03095, CAETHG_RS15965

Subsystem: Pentose phosphate pathway